One subsystem of Path2Models BMID000000140325, a genome-scale metabolic model of Ammonifex degensii (strain DSM 10501 / KC4): 1 reaction and 2 genes.
The model assigns no subsystems; reactions are grouped by the KEGG pathway of their KEGG reaction, so a group may be only a fragment of its pathway. Arrows are two-way because the pipeline did not curate directions.

- H(+) + malonyl-CoA(5-) + ADP + phosphate <-> acetyl-CoA(4-) + ATP + bicarbonate in the intracellular. Acetyl-CoA:carbon-dioxide ligase (ADP-forming) (EC 6.4.1.2), encoded by Adeg_0438 or Adeg_1283.

Genes: Adeg_0438, Adeg_1283

Subsystem: Aflatoxin biosynthesis